filtered-Reactions.tbl (DriesClose/Validation-PaRMMoSaHN): reductive acetyl coenzyme A pathway I (homoacetogenic bacteria)
Organism: an organism or community that the file does not name
3 reactions and 2 genes.

1. Formate:tetrahydrofolate ligase (ADP-forming) (rxn00690_c0), EC 6.3.4.3
   ATP + Formate + Tetrahydrofolate → Phosphate + ADP + 10-Formyltetrahydrofolate  (cytosol)
   Genes: MAHDIM_05765
   KEGG R00943; MetaNetX MNXR99672

2. 5,10-Methenyltetrahydrofolate 5-hydrolase(decyclizing) (rxn01211_c0), EC 3.5.4.9
   H2O + 5-10-Methenyltetrahydrofolate ⇌ H+ + 10-Formyltetrahydrofolate  (cytosol)
   Genes: MAHDIM_05015
   KEGG R01655; MetaNetX MNXR101748

3. 5,10-methylenetetrahydrofolate:NADP+ oxidoreductase (rxn00907_c0), EC 1.5.1.5
   NADP + 5-10-Methylenetetrahydrofolate ⇌ NADPH + 5-10-Methenyltetrahydrofolate  (cytosol)
   Genes: MAHDIM_05015
   KEGG R01220; MetaNetX MNXR101749